test (TheAngryFox/ModelExplorer), a genome-scale metabolic model of Saccharomyces cerevisiae S288C: subsystems with one or two reactions
The model file names no subsystems; reactions are grouped by the subsystem or pathway that their identifiers have in BiGG, VMH, KEGG or MetaCyc, so a group may be only a fragment of its pathway.

Transport of unknown mechanism
1. 4-Aminobenzoate mitochondrial transport via diffusion
   4-aminobenzoate_C7H7NO2 [cytoplasm] ⇌ 4-aminobenzoate_C7H7NO2 [extracellular]

Nucleotide Metabolism
1. Adenylate kinase 2
   AMP_C10H14N5O7P + ATP_C10H16N5O13P3 ⇌ 2 ADP_C10H15N5O10P2  (mitochondrion)
   Genes: ADK2 [YER170W]

Fructose and mannose metabolism
1. Fructose-2,6-bisphosphatase, EC 3.1.3.46
   D-fructose 2,6-bisphosphate_C6H14O12P2 → beta-D-fructofuranose 6-phosphate_C6H13O9P + phosphate_H3O4P  (cytoplasm)
   Genes: FBP26 [YJL155C]
2. 6-phosphofructo-2-kinase 1, EC 2.7.1.105
   ATP_C10H16N5O13P3 + beta-D-fructofuranose 6-phosphate_C6H13O9P → ADP_C10H15N5O10P2 + D-fructose 2,6-bisphosphate_C6H14O12P2  (cytoplasm)
   Genes: PFK26 [YIL107C] PFK27 [YOL136C]

Nitrogen metabolism
1. NADP-specific glutamate dehydrogenase 1, EC 1.4.1.2, 1.4.1.3, 1.4.1.4
   2-oxoglutarate_C5H6O5 + NADPH_C21H30N7O17P3 + NH3_H3N → L-glutamate_C5H9NO4 + NADP(+)_C21H28N7O17P3  (cytoplasm)
   Genes: GDH3 [YAL062W] GDH1 [YOR375C]

Valine, leucine, and isoleucine metabolism
1. 3-isopropylmalate dehydrogenase
   2-isopropylmalate_C7H12O5 + NAD(+)_C21H27N7O14P2 → 4-methyl-2-oxopentanoate_C6H10O3 + CO2_CO2 + NADH_C21H29N7O14P2  (cytoplasm)
   Genes: LEU2 [YCL018W]

Citric Acid Cycle
1. Malate dehydrogenase, cytoplasmic
   NAD(+)_C21H27N7O14P2 + malate_C4H6O5 ⇌ NADH_C21H29N7O14P2 + oxaloacetate_C4H4O5  (cytoplasm)
   Genes: MDH2 [YOL126C]
2. Malate dehydrogenase, peroxisomal
   NAD(+)_C21H27N7O14P2 + malate_C4H6O5 ⇌ oxaloacetate_C4H4O5 + NADH_C21H29N7O14P2  (peroxisome)
   Genes: MDH3 [YDL078C]

Nucleotide Salvage Pathway
1. 3',5'-cyclic-nucleotide phosphodiesterase 1, EC 3.1.4.17, 3.1.4.53
   3',5'-cyclic AMP_C10H12N5O6P → AMP_C10H14N5O7P  (cytoplasm)
   Genes: PDE1 [YGL248W] PDE2 [YOR360C]

Anaplerotic Reactions
1. Inorganic pyrophosphatase, mitochondrial, EC 3.6.1.25
   diphosphate_H4O7P2 → 2 phosphate_H3O4P  (mitochondrion)
   Genes: PPA2 [YMR267W]